Klebsiella pneumoniae subsp. pneumoniae MGH 78578 (cnapy-org/metabolic-pathway-maps): Murein Biosynthesis
Organism: Klebsiella pneumoniae subsp. pneumoniae MGH 78578
10 reactions and 9 genes.

reaction | equation | compartment | EC | gene rule | PMID
Murein D,D-carboxypeptidase (murein5p3p) (periplasm) | H2O + Two linked disacharide pentapeptide and tripeptide murein units (uncrosslinked, middle of chain) -> D-Alanine + Two linked disacharide tetrapeptide and tripeptide murein units (uncrosslinked, middle of chain) | periplasm | 3.4.16.4 | dacA [KPN_00664] or dacC [KPN_00871] or dacB [KPN_03592] or dacD [KPN_02468] | -
Murein polymerizing transglycosylase | 2 Undecaprenyl-diphospho-N-acetylmuramoyl-(N-acetylglucosamine)-L-ala-D-glu-meso-2,6-diaminopimeloyl-D-ala-D-ala [cytosol] -> 2 H+ [cytosol] + Two linked disacharide pentapeptide murein units (uncrosslinked, middle of chain) [periplasm] + 2 Undecaprenyl diphosphate [cytosol] | several | - | pbpC [KPN_02849] or mrcB [KPN_00164] or mrcA [KPN_03767] | -
Murein crosslinking transpeptidase 1A:(A2pm->D-ala) (periplasm) | Two linked disacharide pentapeptide murein units (uncrosslinked, middle of chain) -> D-Alanine + Two disacharide linked murein units, pentapeptide crosslinked tetrapeptide (A2pm->D-ala) (middle of chain) | periplasm | - | ftsI [KPN_00088] or mrcB [KPN_00164] or mrcA [KPN_03767] or mrdA [KPN_00667] | -
Murein D,D-carboxypeptidase (murein5px4p) (periplasm) | H2O + Two disacharide linked murein units, pentapeptide crosslinked tetrapeptide (A2pm->D-ala) (middle of chain) -> D-Alanine + Two disacharide linked murein units, tetrapeptide corsslinked tetrapeptide (A2pm->D-ala) (middle of chain) | periplasm | 3.4.16.4 | dacD [KPN_02468] or dacC [KPN_00871] or dacB [KPN_03592] or dacA [KPN_00664] | -
Murein crosslinking transpeptidase 1B:(A2pm->A2pm) (periplasm) | Two linked disacharide pentapeptide murein units (uncrosslinked, middle of chain) -> D-Alanyl-D-alanine + Two disacharide linked murein units, pentapeptide corsslinked tripeptide (A2pm->A2pm) (middle of chain) | periplasm | - | mrcB [KPN_00164] or mrcA [KPN_03767] | -
Murein D,D-carboxypeptidase (murein5p5p) (periplasm) | H2O + Two linked disacharide pentapeptide murein units (uncrosslinked, middle of chain) -> D-Alanine + Two linked disacharide pentapeptide and tetrapeptide murein units (uncrosslinked, middle of chain) | periplasm | 3.4.16.4 | dacC [KPN_00871] or dacB [KPN_03592] or dacD [KPN_02468] or dacA [KPN_00664] | -
Murein D,D-carboxypeptidase (murein5p4p) (periplasm) | H2O + Two linked disacharide pentapeptide and tetrapeptide murein units (uncrosslinked, middle of chain) -> D-Alanine + Two linked disacharide tetrapeptide murein units (uncrosslinked, middle of chain) | periplasm | 3.4.16.4 | dacC [KPN_00871] or dacA [KPN_00664] or dacD [KPN_02468] or dacB [KPN_03592] | -
Murein polymerizing transglycosylase 2 (three linked units) | Two linked disacharide pentapeptide murein units (uncrosslinked, middle of chain) [periplasm] + Undecaprenyl-diphospho-N-acetylmuramoyl-(N-acetylglucosamine)-L-ala-D-glu-meso-2,6-diaminopimeloyl-D-ala-D-ala [cytosol] -> H+ [cytosol] + Three linked disacharide pentapeptide murein units (uncrosslinked, middle of chain) [periplasm] + Undecaprenyl diphosphate [cytosol] | several | - | mrcB [KPN_00164] or pbpC [KPN_02849] or mrcA [KPN_03767] | -
Murein crosslinking transpeptidase 1A:(A2pm->D-ala) (periplasm) | Three linked disacharide pentapeptide murein units (uncrosslinked, middle of chain) -> 2 D-Alanine + Three disacharide linked murein units (pentapeptide crosslinked tetrapeptide (A2pm->D-ala) tetrapeptide corsslinked tetrapeptide (A2pm->D-ala)) (middle of chain) | periplasm | - | ftsI [KPN_00088] or mrcA [KPN_03767] or mrcB [KPN_00164] or mrdA [KPN_00667] | -
Murein D,D-carboxypeptidase (murein5px4px4p) (periplasm) | H2O + Three disacharide linked murein units (pentapeptide crosslinked tetrapeptide (A2pm->D-ala) tetrapeptide corsslinked tetrapeptide (A2pm->D-ala)) (middle of chain) -> D-Alanine + Three disacharide linked murein units (tetrapeptide crosslinked tetrapeptide (A2pm->D-ala) & tetrapeptide corsslinked tetrapeptide (A2pm->D-ala)) (middle of chain) | periplasm | 3.4.16.4 | dacC [KPN_00871] or dacB [KPN_03592] or dacD [KPN_02468] or dacA [KPN_00664] | -